AGORA2 Escherichia coli O104 H4 str 11 02318: Fructose and mannose metabolism
Organism: Escherichia coli O104 H4 str 11 02318
33 reactions and 53 genes.

1. Alditol:NADP+ 1-oxidoreductase
   Glycitol + NADP+ <=> Aldose + H+ + NADPH  (cytosol)
   Genes: WP_001058807.1

2. Alditol:NAD+ 1-oxidoreductase
   Glycitol + NAD+ <=> Aldose + H+ + NADH  (cytosol)
   Genes: WP_001058807.1

3. alpha-D-Glucose:NADP+ 1-oxidoreductase
   NADP+ + D-glucitol <=> D-glucose + H+ + NADPH  (cytosol)
   Genes: WP_001058807.1

4. xylose isomerase, EC 5.3.1.5
   D-glucose <=> D-Fructose  (cytosol)
   Genes: (WP_001149592.1 or BAE66_RS15265) or (WP_000789986.1 or BAE66_RS18080)
   MetaNetX MNXR93649

5. D-Fructose 2-phosphate phosphatase
   beta-D-Fructose 2-phosphate + H2O <=> D-Fructose + H+ + phosphate  (cytosol)
   Genes: WP_001299673.1

6. Hexokinase (D-Fructose:ATP), EC 2.7.1.1, 2.7.1.4
   ATP + D-Fructose => ADP + D-Fructose 6-phosphate + H+  (cytosol)
   KEGG R00867; MetaNetX MNXR100614

7. ADP:D-fructose-6-phosphate 1-phosphotransferase
   ADP + D-Fructose 6-phosphate <=> AMP + D-Fructose 1,6-bisphosphate + H+  (cytosol)
   Genes: WP_000350265.1 or BAE66_RS19755 or BAE66_RS16585 or WP_001300603.1 or WP_000160872.1

8. mannitol-1-phosphate 5-dehydrogenase, EC 1.1.1.17
   D-Mannitol 1-phosphate + NAD+ <=> D-Fructose 6-phosphate + H+ + NADH  (cytosol)
   Genes: (BAE66_RS15460 or WP_071524575.1 or WP_000645424.1 or WP_071589002.1 or WP_071525581.1) or (WP_000645424.1 or WP_071589002.1 or WP_071525581.1 or BAE66_RS15460 or WP_071524575.1)
   MetaNetX MNXR83262

9. Mannose-6-Phosphate Isomerase, EC 5.3.1.8
   D-Mannose 6-phosphate <=> D-Fructose 6-phosphate  (cytosol)
   Genes: WP_001170701.1 or BAE66_RS06830 or BAE66_RS03705
   KEGG R01819; MetaNetX MNXR101382

10. sorbitol-6-phosphate dehydrogenase, EC 1.1.1.140
   NAD+ + D-Sorbitol 6-phosphate <=> D-Fructose 6-phosphate + H+ + NADH  (cytosol)
   Genes: BAE66_RS10105 or BAE66_RS10105
   MetaNetX MNXR84172

11. Ketohexokinase, EC 2.7.1.3
   ATP + D-Fructose => ADP + D-Fructose 1-phosphate + H+  (cytosol)
   Genes: BAE66_RS17805
   Rhea 18148; KEGG R00866; MetaNetX MNXR100936

12. D-Fructose 1-Phosphate D-Glyceraldehyde-3-Phosphate-Lyase, EC 4.1.2.13
   D-Fructose 1-phosphate <=> Dihydroxyacetone phosphate + D-Glyceraldehyde  (cytosol)
   Genes: BAE66_RS11335
   Rhea 30854; KEGG R02568; MetaNetX MNXR99460

13. L-fuculose 1-phosphate aldolase, EC 4.1.2.17
   L-Fuculose 1-phosphate <=> Dihydroxyacetone phosphate + (S)-lactaldehyde  (cytosol)
   Genes: BAE66_RS10640 or BAE66_RS12890
   MetaNetX MNXR82812

14. Rhamnulose-1-phosphate aldolase, EC 4.1.2.19
   L-Rhamnulose 1-phosphate <=> Dihydroxyacetone phosphate + (S)-lactaldehyde  (cytosol)
   Genes: BAE66_RS17385 or WP_001179764.1
   MetaNetX MNXR84117

15. Triokinase, EC 2.7.1.28
   ATP + D-Glyceraldehyde => ADP + Glyceraldehyde 3-phosphate + H+  (cytosol)
   Genes: WP_001299416.1 or WP_000706355.1 or BAE66_RS23115
   KEGG R01059; MetaNetX MNXR104940

16. alpha-D-mannosyl-3-phosphoglycerate phosphohydrolase
   2-(alpha-D-Mannosyl)-3-phosphoglycerate + H2O <=> H+ + 2(alpha-D-Mannosyl)-D-glycerate + phosphate  (cytosol)
   Genes: WP_000213425.1

17. ATP:erythritol 4-phosphotransferase
   ATP + Erythritol <=> ADP + D-Erythritol 4-phosphate  (cytosol)
   Genes: WP_000136788.1 or BAE66_RS17510

18. Fructose-2, 6-Bisphosphate 2-Phosphatase, EC 3.1.3.46
   beta-D-fructofuranose 2,6-bisphosphate(4-) + H2O => D-Fructose 6-phosphate + phosphate  (cytosol)
   Genes: BAE66_RS22955
   KEGG R02731; MetaNetX MNXR99466

19. L-fucose isomerase, EC 5.3.1.25
   L-fucose <=> L-fuculose  (cytosol)
   Genes: WP_000724173.1 or BAE66_RS10650
   MetaNetX MNXR2192

20. L-fuculokinase, EC 2.7.1.51
   ATP + L-fuculose => ADP + L-Fuculose 1-phosphate + H+  (cytosol)
   Genes: WP_000808376.1 or BAE66_RS10655
   MetaNetX MNXR2193

21. Fucokinase, EC 2.7.1.52
   ATP + L-fucose => ADP + L-Fucose 1-phosphate + H+  (cytosol)
   Genes: BAE66_RS07435 or WP_000091263.1
   MetaNetX MNXR99595

22. Hexokinase (D-Mannose:ATP), EC 2.7.1.1, 2.7.1.7
   ATP + D-Mannose => ADP + H+ + D-Mannose 6-phosphate  (cytosol)
   Rhea 11031; KEGG R01326; MetaNetX MNXR95795

23. Phosphomannomutase, EC 5.4.2.8
   D-Mannose 1-phosphate <=> D-Mannose 6-phosphate  (cytosol)
   Genes: BAE66_RS06825
   Rhea 11143; KEGG R01818; MetaNetX MNXR101729

24. Mannose-1-Phosphate Guanylyltransferase (GDP), EC 2.7.7.22
   GDP + H+ + D-Mannose 1-phosphate => GDP-alpha-D-mannose(2-) + phosphate  (cytosol)
   Genes: BAE66_RS06830 or BAE66_RS06830
   Rhea 12908; KEGG R00883; MetaNetX MNXR101376

25. GDP-D-Mannose Dehydratase, EC 4.2.1.47
   GDP-alpha-D-mannose(2-) => GDP-4-dehydro-6-deoxy-alpha-D-mannose(2-) + H2O  (cytosol)
   Genes: WP_000048190.1 or BAE66_RS06850
   Rhea 23823; KEGG R00888; MetaNetX MNXR100377

26. GDP-L-Fucose Synthase, EC 1.1.1.271
   GDP-4-dehydro-6-deoxy-alpha-D-mannose(2-) + H+ + NADPH => GDP-L-fucose(2-) + NADP+  (cytosol)
   Genes: BAE66_RS06845
   Rhea 18888; KEGG R05692; MetaNetX MNXR100108

27. Alpha-galactosidase (EC 3.2.1.22)
   H2O + mannotriose (beta-1,4) <=> D-Galactose + Melibiose  (cytosol)
   Genes: BAE66_RS18560
   MetaNetX MNXR79744

28. mannitol 1 phosphatase
   H2O + D-Mannitol 1-phosphate => D-Mannitol + phosphate  (cytosol)
   Genes: BAE66_RS25780
   MetaNetX MNXR33003

29. L-rhamnose isomerase, EC 5.3.1.14
   L-Rhamnose <=> L-Rhamnulose  (cytosol)
   Genes: (WP_001325794.1 or BAE66_RS17390) or (BAE66_RS17390 or WP_001325794.1)
   MetaNetX MNXR4630

30. rhamnulokinase, EC 2.7.1.5
   ATP + L-Rhamnulose => ADP + H+ + L-Rhamnulose 1-phosphate  (cytosol)
   Genes: WP_000144117.1 or BAE66_RS17395
   MetaNetX MNXR4631

31. salicylaldehyde:NAD+ oxidoreductase
   H2O + NAD+ + Salicylaldehyde <=> 2 H+ + NADH + Salicylic acid, o-Hydroxybenzoic acid  (cytosol)
   Genes: WP_000799956.1 or WP_001289162.1 or BAE66_RS14380

32. L-sorbose 1-phosphate reductase, EC 1.1.1.-
   NADPH + L-Sorbose 1-phosphate <=> NADP+ + D-Sorbitol 6-phosphate  (cytosol)
   Genes: WP_000853221.1
   MetaNetX MNXR59462

33. Xylitol:NADP+ oxidoreductase, EC 1.1.1.179
   NADP+ + xylitol <=> H+ + NADPH + aldehydo-D-xylose  (cytosol)
   Genes: WP_001058807.1